Citric Acid Cycle in Clostridium saccharogumia DSM 17460
Subsystem of EMBL GEMs Clostridium saccharogumia DSM 17460, a genome-scale metabolic model of Clostridium saccharogumia DSM 17460. It holds 7 reactions and 6 genes.
The model file names no subsystems; reactions are grouped by the subsystem or pathway that their identifiers have in BiGG, VMH, KEGG or MetaCyc, so a group may be only a fragment of its pathway.

1. Fumarase, EC 4.2.1.2
   Fumarate + H2O ⇌ L-Malate  (cytosol)
   Genes: WP_027089082.1 and WP_027089083.1

2. Malate dehydrogenase, EC 1.1.1.37
   L-Malate + Nicotinamide adenine dinucleotide ⇌ H+ + Nicotinamide adenine dinucleotide - reduced + Oxaloacetate  (cytosol)
   Genes: WP_027088787.1

3. Citrate synthase, EC 2.3.3.3
   Acetyl-CoA + H2O + Oxaloacetate → Citrate + Coenzyme A + H+  (cytosol)
   Genes: WP_027088735.1 or WP_027089209.1

4. Aconitase, EC 4.2.1.3
   Citrate ⇌ Isocitrate  (cytosol)
   Genes: WP_027088467.1

5. Aconitase (half-reaction B, Isocitrate hydro-lyase), EC 4.2.1.3
   Cis-Aconitate + H2O ⇌ Isocitrate  (cytosol)
   Genes: WP_027088467.1

6. Aconitase (half-reaction A, Citrate hydro-lyase), EC 4.2.1.3
   Citrate ⇌ Cis-Aconitate + H2O  (cytosol)
   Genes: WP_027088467.1

7. Succinyl-CoA synthetase (ADP-forming), EC 6.2.1.5
   ATP + Coenzyme A + Succinate ⇌ ADP + Phosphate + Succinyl-CoA  (cytosol)